Path2Models BMID000000142672: Styrene degradation
Organism: Sinorhizobium meliloti Rm41
7 reactions and 8 genes.
The model assigns no subsystems; reactions are grouped by the KEGG pathway of their KEGG reaction, so a group may be only a fragment of its pathway. Arrows are two-way because the pipeline did not curate directions.

1. Homogentisate:oxygen 1,2-oxidoreductase (decyclizing) (MNXR2959_i), EC 1.13.11.5
   H(+) + 4-maleylacetoacetate <=> homogentisate + dioxygen  (intracellular)
   Genes: BN406_02796

2. 4-fumarylacetoacetate fumarylhydrolase (MNXR2339_i), EC 3.7.1.2
   H2O + 4-fumarylacetoacetate(2-) <=> H(+) + acetoacetate + fumarate(2-)  (intracellular)
   Genes: BN406_02795

3. 2-phenylacetamide hydro-lyase (nitrile-forming) (MNXR17614_i), EC 4.2.1.84
   H2O + phenylacetonitrile <=> 2-phenylacetamide  (intracellular)
   Genes: BN406_01927 or BN406_01929

4. 2-phenylacetamide amidohydrolase (MNXR706_i), EC 3.5.1.4
   H(+) + H2O + 2-phenylacetamide <=> H(+) + NH4(+) + phenylacetate  (intracellular)
   Genes: BN406_03520 or BN406_04031

5. R05551 (MNXR55043_i), EC 3.5.1.4, 3.5.1.49
   H2O + acrylamide <=> acrylate + NH4(+)  (intracellular)
   Genes: BN406_03520 or BN406_04031

6. R05509 (MNXR16161_i), EC 2.8.3.12
   acetate + acryloyl-CoA(4-) <=> acrylate + acetyl-CoA(4-)  (intracellular)
   Genes: BN406_05206 or BN406_05207

7. acrylamide hydro-lyase (MNXR11690_i), EC 4.2.1.66, 4.2.1.84
   H2O + acrylonitrile <=> acrylamide  (intracellular)
   Genes: BN406_01927 or BN406_01929